One subsystem of bin_001 (David-Lee86/min-com-choc), a genome-scale metabolic model of an organism or community that the file does not name: 4 reactions and 9 genes.

1. sn-Glycerol-3-phosphate:NAD+ 2-oxidoreductase
   glycerone phosphate + NAD(P)H + H+ => sn-glycerol 3-phosphate + NAD(P)+  (cytosol)
   Genes: bin_001_contig9_346602_347561_-

2. stearoyl-glycerol-3-phosphate O-acyltransferase
   an acyl-CoA + sn-glycerol 3-phosphate => a 2-lysophosphatidate + coenzyme A  (cytosol)
   Genes: (bin_001_contig8_324130_325221_-) or (bin_001_contig6_54517_55167_+)

3. 1-acyl-sn-glycero-3-phosphate acyltransferase
   an acyl-CoA + a 2-lysophosphatidate => a phosphatidate + coenzyme A  (cytosol)
   Genes: (bin_001_contig4_68445_69188_+) or (bin_001_contig22_87511_88161_+) or (bin_001_contig22_88248_88430_+) or (bin_001_contig3_175293_176333_+)

4. CDP diglyceride pyrophosphorylase
   CTP + a phosphatidate + H+ => a CDP-diacylglycerol + diphosphate  (cytosol)
   Genes: (bin_001_contig9_272247_272426_+) or (bin_001_contig9_271735_272199_+)

Genes: bin_001_contig9_272247_272426_+, bin_001_contig9_271735_272199_+, bin_001_contig4_68445_69188_+, bin_001_contig22_87511_88161_+, bin_001_contig22_88248_88430_+, bin_001_contig3_175293_176333_+, bin_001_contig9_346602_347561_-, bin_001_contig8_324130_325221_-, bin_001_contig6_54517_55167_+

Subsystem: CDP-diacylglycerol biosynthesis I